P3_B5 (Mvgnu/glyclact): Cell Envelope Biosynthesis
Organism: an organism or community that the file does not name
40 reactions and 34 genes.
The model file names no subsystems; reactions are grouped by the subsystem or pathway that their identifiers have in BiGG, VMH, KEGG or MetaCyc, so a group may be only a fragment of its pathway.

reaction | equation | compartment | EC | gene rule | PMID
ALAALAr: D-alanine-D-alanine ligase (reversible) | 2 D-Alanine + ATP ⇌ ADP + D-Alanyl-D-alanine + H+ + Phosphate | cytosol | 6.3.2.4 | LMKPPEFF_01240 or LMKPPEFF_05736 | -
UGMDDS: UDP-N-acetylmuramoyl-L-alanyl-D-glutamyl-meso-2,6-diaminopimeloyl-D-alanyl-D-alanine synthetase | D-Alanyl-D-alanine + ATP + UDP-N-acetylmuramoyl-L-alanyl-D-gamma-glutamyl-meso-2,6-diaminopimelate → ADP + H+ + Phosphate + UDP-N-acetylmuramoyl-L-alanyl-D-glutamyl-meso-2,6-diaminopimeloyl-D-alanyl-D-alanine | cytosol | 6.3.2.10 | LMKPPEFF_05735 | -
PAPPT3: Phospho-N-acetylmuramoyl-pentapeptide-transferase (meso-2,6-diaminopimelate) | Undecaprenyl phosphate + UDP-N-acetylmuramoyl-L-alanyl-D-glutamyl-meso-2,6-diaminopimeloyl-D-alanyl-D-alanine → Undecaprenyl-diphospho-N-acetylmuramoyl-L-alanyl-D-glutamyl-meso-2,6-diaminopimeloyl-D-alanyl-D-alanine + UMP | cytosol | 2.7.8.13 | LMKPPEFF_00679 | -
UAGPT3: UDP-N-acetylglucosamine-N-acetylmuramyl-(pentapeptide)pyrophosphoryl-undecaprenol N-acetylglucosamine transferase | UDP-N-acetyl-D-glucosamine + Undecaprenyl-diphospho-N-acetylmuramoyl-L-alanyl-D-glutamyl-meso-2,6-diaminopimeloyl-D-alanyl-D-alanine → H+ + Undecaprenyl-diphospho-N-acetylmuramoyl-(N-acetylglucosamine)-L-ala-D-glu-meso-2,6-diaminopimeloyl-D-ala-D-ala + UDP | cytosol | 2.4.1.227 | LMKPPEFF_00268 or LMKPPEFF_00682 | -
FACOAL100t2pp: Fatty-acid-CoA ligase (decanoate transport via vectoral Co-A coupling) | ATP [cytosol] + CoA [cytosol] + Decanoate (n-C10:0) [periplasm] + H+ [periplasm] → AMP [cytosol] + Decanoyl-CoA (n-C10:0CoA) [cytosol] + H+ [cytosol] + Diphosphate [cytosol] | several | - | LMKPPEFF_01784 or LMKPPEFF_05131 | -
FACOAL120t2pp: Fatty-acid-CoA ligase (dodecanoate transport via vectoral Co-A coupling) | ATP [cytosol] + CoA [cytosol] + Dodecanoate (n-C12:0) [periplasm] + H+ [periplasm] → AMP [cytosol] + Dodecanoyl-CoA (n-C12:0CoA) [cytosol] + H+ [cytosol] + Diphosphate [cytosol] | several | - | LMKPPEFF_01784 or LMKPPEFF_05131 | -
FACOAL140t2pp: Fatty-acid-CoA ligase (tetradecanoate transport via vectoral Co-A coupling) | ATP [cytosol] + CoA [cytosol] + H+ [periplasm] + Tetradecanoate (n-C14:0) [periplasm] → AMP [cytosol] + H+ [cytosol] + Diphosphate [cytosol] + Tetradecanoyl-CoA (n-C14:0CoA) [cytosol] | several | - | LMKPPEFF_01784 or LMKPPEFF_05131 | -
FACOAE140: Fatty-acid-CoA thioesterase (tetradecanoate) | H2O + Tetradecanoyl-CoA (n-C14:0CoA) → CoA + H+ + Tetradecanoate (n-C14:0) | cytosol | 3.1.2.2 | LMKPPEFF_01709 | -
FACOAL141t2pp: Fatty-acid-CoA ligase (tetradecenoate transport via vectoral Co-A coupling) | ATP [cytosol] + CoA [cytosol] + H+ [periplasm] + Tetradecenoate (n-C14:1) [periplasm] → AMP [cytosol] + H+ [cytosol] + Diphosphate [cytosol] + Tetradecenoyl-CoA (n-C14:1CoA) [cytosol] | several | - | LMKPPEFF_01784 or LMKPPEFF_05131 | -
FACOAE141: Fatty-acid-CoA thioesterase (tetradecenoate) | H2O + Tetradecenoyl-CoA (n-C14:1CoA) → CoA + H+ + Tetradecenoate (n-C14:1) | cytosol | - | - | -
AACPS2: Acyl-[acyl-carrier-protein] synthetase  (n-C14:1) | Acyl carrier protein + ATP + Tetradecenoate (n-C14:1) → AMP + Diphosphate + Cis-tetradec-7-enoyl-[acyl-carrier protein] (n-C14:1) | cytosol | 6.2.1.20 | LMKPPEFF_00745 or LMKPPEFF_04920 | -
FACOAL160t2pp: Fatty-acid-CoA ligase (hexadecanoate transport via vectoral Co-A coupling) | ATP [cytosol] + CoA [cytosol] + H+ [periplasm] + Hexadecanoate (n-C16:0) [periplasm] → AMP [cytosol] + H+ [cytosol] + Palmitoyl-CoA (n-C16:0CoA) [cytosol] + Diphosphate [cytosol] | several | - | LMKPPEFF_01784 or LMKPPEFF_05131 | -
FACOAE160: Fatty-acid-CoA thioesterase (hexadecanoate) | H2O + Palmitoyl-CoA (n-C16:0CoA) → CoA + H+ + Hexadecanoate (n-C16:0) | cytosol | 3.1.2.2, 3.1.2.22 | LMKPPEFF_01709 | -
FACOAL161t2pp: Fatty-acid-CoA ligase (hexadecenoate transport via vectoral Co-A coupling) | ATP [cytosol] + CoA [cytosol] + H+ [periplasm] + Hexadecenoate (n-C16:1) [periplasm] → AMP [cytosol] + H+ [cytosol] + Hexadecenoyl-CoA (n-C16:1CoA) [cytosol] + Diphosphate [cytosol] | several | - | LMKPPEFF_01784 or LMKPPEFF_05131 | -
FACOAE161: Fatty-acid-CoA thioesterase (hexadecenoate) | H2O + Hexadecenoyl-CoA (n-C16:1CoA) → CoA + H+ + Hexadecenoate (n-C16:1) | cytosol | - | LMKPPEFF_01709 | -
AACPS4: Acyl-[acyl-carrier-protein] synthetase  (n-C16:1) | Acyl carrier protein + ATP + Hexadecenoate (n-C16:1) → AMP + Cis-hexadec-9-enoyl-[acyl-carrier protein] (n-C16:1) + Diphosphate | cytosol | - | LMKPPEFF_00745 or LMKPPEFF_04920 | -
FACOAL180t2pp: Fatty-acid-CoA ligase (octadecanoate transport via vectoral Co-A coupling) | ATP [cytosol] + CoA [cytosol] + H+ [periplasm] + Octadecanoate (n-C18:0) [periplasm] → AMP [cytosol] + H+ [cytosol] + Diphosphate [cytosol] + Stearoyl-CoA (n-C18:0CoA) [cytosol] | several | - | LMKPPEFF_01784 or LMKPPEFF_05131 | -
FACOAL181t2pp: Fatty-acid-CoA ligase (octadecenoate transport via vectoral Co-A coupling) | ATP [cytosol] + CoA [cytosol] + H+ [periplasm] + Octadecenoate (n-C18:1) [periplasm] → AMP [cytosol] + H+ [cytosol] + Octadecenoyl-CoA (n-C18:1CoA) [cytosol] + Diphosphate [cytosol] | several | - | LMKPPEFF_01784 or LMKPPEFF_05131 | -
FACOAL60t2pp: Fatty-acid-CoA ligase (hexanoate transport via vectoral Co-A coupling) | ATP [cytosol] + CoA [cytosol] + H+ [periplasm] + Hexanoate (n-C6:0) [periplasm] → AMP [cytosol] + H+ [cytosol] + Hexanoyl-CoA (n-C6:0CoA) [cytosol] + Diphosphate [cytosol] | several | - | LMKPPEFF_01784 or LMKPPEFF_05131 | -
FACOAL80t2pp: Fatty-acid-CoA ligase (octanoate transport via vectoral Co-A coupling) | ATP [cytosol] + CoA [cytosol] + H+ [periplasm] + Octanoate (n-C8:0) [periplasm] → AMP [cytosol] + H+ [cytosol] + Octanoyl-CoA (n-C8:0CoA) [cytosol] + Diphosphate [cytosol] | several | - | LMKPPEFF_01784 or LMKPPEFF_05131 | -
G1PACT: Glucosamine-1-phosphate N-acetyltransferase | Acetyl-CoA + D-Glucosamine 1-phosphate → N-Acetyl-D-glucosamine 1-phosphate + CoA + H+ | cytosol | 2.3.1.157, 2.3.1.4 | LMKPPEFF_05375 | -
UAGDP: UDP-N-acetylglucosamine diphosphorylase | N-Acetyl-D-glucosamine 1-phosphate + H+ + UTP → Diphosphate + UDP-N-acetyl-D-glucosamine | cytosol | 2.7.7.23 | LMKPPEFF_05375 | -
UAGCVT: UDP-N-acetylglucosamine 1-carboxyvinyltransferase | Phosphoenolpyruvate + UDP-N-acetyl-D-glucosamine → Phosphate + UDP-N-acetyl-3-O-(1-carboxyvinyl)-D-glucosamine | cytosol | 2.5.1.7 | LMKPPEFF_04760 or LMKPPEFF_05496 | -
UAPGR: UDP-N-acetylenolpyruvoylglucosamine reductase | H+ + NADPH + UDP-N-acetyl-3-O-(1-carboxyvinyl)-D-glucosamine → NADP+ + UDP-N-acetylmuramate | cytosol | 1.3.1.98 | LMKPPEFF_00683 or LMKPPEFF_03606 | -
UAMAS: UDP-N-acetylmuramoyl-L-alanine synthetase | L-Alanine + ATP + UDP-N-acetylmuramate → ADP + H+ + Phosphate + UDP-N-acetylmuramoyl-L-alanine | cytosol | 6.3.2.8 | LMKPPEFF_04049 | -
UAMAGS: UDP-N-acetylmuramoyl-L-alanyl-D-glutamate synthetase | ATP + D-Glutamate + UDP-N-acetylmuramoyl-L-alanine → ADP + H+ + Phosphate + UDP-N-acetylmuramoyl-L-alanyl-D-glutamate | cytosol | 6.3.2.9 | LMKPPEFF_00680 | -
UAAGDS: UDP-N-acetylmuramoyl-L-alanyl-D-glutamyl-meso-2,6-diaminopimelate synthetase | Meso-2,6-Diaminoheptanedioate + ATP + UDP-N-acetylmuramoyl-L-alanyl-D-glutamate → ADP + H+ + Phosphate + UDP-N-acetylmuramoyl-L-alanyl-D-gamma-glutamyl-meso-2,6-diaminopimelate | cytosol | 6.3.2.13 | LMKPPEFF_00678 | -
GALUi: UTP-glucose-1-phosphate uridylyltransferase (irreversible) | D-Glucose 1-phosphate + H+ + UTP → Diphosphate + UDPglucose | cytosol | 2.7.7.64, 2.7.7.9 | LMKPPEFF_05593 | -
GDPMNH: GDP-mannose mannosyl hydrolase | GDP-D-mannose + H2O → GDP + H+ + D-Mannose | cytosol | - | - | -
GF6PTA: Glutamine-fructose-6-phosphate transaminase | D-Fructose 6-phosphate + L-Glutamine → D-Glucosamine 6-phosphate + L-Glutamate | cytosol | 2.6.1.16 | LMKPPEFF_05063 or LMKPPEFF_05457 | -
PGAMT: Phosphoglucosamine mutase | D-Glucosamine 1-phosphate ⇌ D-Glucosamine 6-phosphate | cytosol | 5.4.2.10 | LMKPPEFF_05065 | -
GLUR: Glutamate racemase | D-Glutamate ⇌ L-Glutamate | cytosol | 5.1.1.3 | LMKPPEFF_00033 or LMKPPEFF_03442 or LMKPPEFF_05562 | -
MI1PP: Myo-inositol 1-phosphatase | H2O + 1D-myo-Inositol 1-phosphate → Myo-Inositol + Phosphate | cytosol | 3.1.3.25 | LMKPPEFF_00633 | -
UDCPDP: Undecaprenyl-diphosphatase | H2O + Undecaprenyl diphosphate → H+ + Phosphate + Undecaprenyl phosphate | cytosol | - | LMKPPEFF_01114 or LMKPPEFF_01135 or LMKPPEFF_01186 or LMKPPEFF_03446 or LMKPPEFF_04643 | -
UDCPDPex: Undecaprenyl-diphosphatase (periplasm) | H2O + Undecaprenyl diphosphate → H+ + Phosphate + Undecaprenyl phosphate | extracellular space | - | LMKPPEFF_01135 | -
AACPS7: Acyl-[acyl-carrier-protein] synthetase  (n-C12:0) | Acyl carrier protein + ATP + Dodecanoate (n-C12:0) → AMP + Dodecanoyl-ACP (n-C12:0ACP) + Diphosphate | cytosol | 6.2.1. | LMKPPEFF_00745 or LMKPPEFF_04920 | -
FA120ACPHi: Fatty-acyl-ACP hydrolase | Dodecanoyl-ACP (n-C12:0ACP) + H2O → Acyl carrier protein + Dodecanoate (n-C12:0) + H+ | cytosol | 3.1.2.21 | LMKPPEFF_01340 | -
AACPS9: Acyl-[acyl-carrier-protein] synthetase  (n-C8:0) | Acyl carrier protein + ATP + Octanoate (n-C8:0) → AMP + Octanoyl-ACP (n-C8:0ACP) + Diphosphate | cytosol | 6.2.1. | LMKPPEFF_00745 or LMKPPEFF_04920 | -
FA80ACPHi: Fatty-acyl-ACP hydrolase | H2O + Octanoyl-ACP (n-C8:0ACP) → Acyl carrier protein + H+ + Octanoate (n-C8:0) | cytosol | 3.1.2.21 | LMKPPEFF_00367 | -
Boundary reactions, extracellular space, leaves the system: Undecaprenyl phosphate.

Genes: LMKPPEFF_00745, LMKPPEFF_04920, LMKPPEFF_01240, LMKPPEFF_05736, LMKPPEFF_01340, LMKPPEFF_00367, LMKPPEFF_01709, LMKPPEFF_01784, LMKPPEFF_05131, LMKPPEFF_05375, LMKPPEFF_05593, LMKPPEFF_05063, LMKPPEFF_05457, LMKPPEFF_00033, LMKPPEFF_03442, LMKPPEFF_05562, LMKPPEFF_00633, LMKPPEFF_00679, LMKPPEFF_05065, LMKPPEFF_00678, LMKPPEFF_04760, LMKPPEFF_05496, LMKPPEFF_00268, LMKPPEFF_00682, LMKPPEFF_00680, LMKPPEFF_04049, LMKPPEFF_00683, LMKPPEFF_03606, LMKPPEFF_01114, LMKPPEFF_01135, LMKPPEFF_01186, LMKPPEFF_03446, LMKPPEFF_04643, LMKPPEFF_05735